A KEGG organism pathway
Organism: Streptomyces alboniger (Prokaryotes > Bacteria > Actinomycetota > Streptomyces) (part 3 of 3)
The steps and any description are KEGG's general ones. This genome's genes are matched to them by orthology.

## Further reactions
- Links D-Glyceraldehyde and D-Glycerate. D-Glyceraldehyde + NAD+ + H2O <=> D-Glycerate + NADH + H+ (R01752, EC 1.2.1.3). Catalysed by aldehyde dehydrogenase (NAD+): CP975_02230, CP975_06875, CP975_10410, CP975_19585, CP975_22020, CP975_33365.
- CDP-diacylglycerol <=> Phosphatidylserine. CDP-diacylglycerol + L-Serine <=> CMP + Phosphatidylserine (R01800, EC 2.7.8.8). Catalysed by CDP-diacylglycerol---serine O-phosphatidyltransferase: pssA (CP975_29915).
- Phosphatidylserine <=> Phosphatidylethanolamine. Phosphatidylserine <=> Phosphatidylethanolamine + CO2 (R02055, EC 4.1.1.65). Catalysed by phosphatidylserine decarboxylase: CP975_29920.
- Phosphatidate <=> CDP-diacylglycerol. CTP + Phosphatidate <=> Diphosphate + CDP-diacylglycerol (R01799, EC 2.7.7.41). Catalysed by phosphatidate cytidylyltransferase: CP975_25935, CP975_34145.
- Phosphatidate <=> 1-Acyl-sn-glycerol 3-phosphate. Phosphatidate + CoA <=> 1-Acyl-sn-glycerol 3-phosphate + Acyl-CoA (R02241, EC 2.3.1.51). Catalysed by 1-acyl-sn-glycerol-3-phosphate acyltransferase: CP975_05970, CP975_07290, CP975_09330.
- Phosphatidylcholine <=> 1,2-Diacyl-sn-glycerol. Phosphatidylcholine + H2O <=> 1,2-Diacyl-sn-glycerol + Choline phosphate (R01312, EC 3.1.4.3). Catalysed by phospholipase C: CP975_25250, CP975_30800.
- 1,2-Diacyl-sn-glycerol <=> Phosphatidate. ATP + 1,2-Diacyl-sn-glycerol <=> ADP + Phosphatidate (R02240, EC 2.7.1.107). Catalysed by diacylglycerol kinase (ATP): CP975_06325.
- Links Triacylglycerol and 1,2-Diacyl-sn-glycerol. Triacylglycerol + CoA <=> 1,2-Diacyl-sn-glycerol + Acyl-CoA (R02251, EC 2.3.1.20). Catalysed by wax synthase / diacylglycerol O-acyltransferase: CP975_22270, CP975_22285, CP975_22290.
- Phosphatidylethanolamine <=> 1,2-Diacyl-sn-glycerol. Phosphatidylethanolamine + H2O <=> 1,2-Diacyl-sn-glycerol + Ethanolamine phosphate (R02052, EC 3.1.4.3). Catalysed by phospholipase C: CP975_25250, CP975_30800.
- ADP <=> ATP. ATP + NDP <=> ADP + Nucleoside triphosphate (R00331, EC 2.7.4.6). Catalysed by nucleoside-diphosphate kinase: CP975_11815.
- L-Ornithine <=> L-Glutamate 5-semialdehyde. L-Ornithine + 2-Oxoglutarate <=> L-Glutamate 5-semialdehyde + L-Glutamate (R00667, EC 2.6.1.13). Catalysed by ornithine--oxo-acid transaminase: rocD (CP975_21650), CP975_31275.
- L-Glutamate 5-semialdehyde <=> L-Glutamyl 5-phosphate. L-Glutamate 5-semialdehyde + Orthophosphate + NADP+ <=> L-Glutamyl 5-phosphate + NADPH + H+ (R03313, EC 1.2.1.41). Catalysed by glutamate-5-semialdehyde dehydrogenase: CP975_11720.
- N-Acetyl-L-glutamate 5-semialdehyde <=> N-Acetyl-L-glutamate 5-phosphate. N-Acetyl-L-glutamate 5-semialdehyde + Orthophosphate + NADP+ <=> N-Acetyl-L-glutamate 5-phosphate + NADPH + H+ (R03443, EC 1.2.1.38). Catalysed by N-acetyl-gamma-glutamyl-phosphate reductase: CP975_06025.
- L-Ornithine <=> Putrescine. L-Ornithine <=> Putrescine + CO2 (R00670, EC 4.1.1.17). Catalysed by ornithine decarboxylase: CP975_03660.
- N-Methylputrescine <=> 1-Methylpyrrolinium. N-Methylputrescine + Oxygen + H+ <=> 1-Methylpyrrolinium + Hydrogen peroxide + Ammonia (R04027, EC 1.4.3.21). Catalysed by primary-amine oxidase: CP975_28445.
- S-Adenosylmethioninamine + Putrescine <=> Spermidine. S-Adenosylmethioninamine + Putrescine <=> 5'-Methylthioadenosine + Spermidine (R01920, EC 2.5.1.16). Catalysed by spermidine synthase: CP975_18540.
- sn-Glycerol 3-phosphate <=> Glycerone phosphate. sn-Glycerol 3-phosphate + NAD+ <=> Glycerone phosphate + NADH + H+ (R00842, EC 1.1.1.94). Catalysed by glycerol-3-phosphate dehydrogenase (NAD(P)+): CP975_25650.
- sn-Glycerol 3-phosphate <=> Glycerone phosphate. sn-Glycerol 3-phosphate + NADP+ <=> Glycerone phosphate + NADPH + H+ (R00844, EC 1.1.1.94). Catalysed by glycerol-3-phosphate dehydrogenase (NAD(P)+): CP975_25650.
- sn-Glycerol 3-phosphate <=> Glycerone phosphate. sn-Glycerol 3-phosphate + FAD <=> Glycerone phosphate + FADH2 (R00848, EC 1.1.5.3). Catalysed by glycerol-3-phosphate dehydrogenase: CP975_06490, CP975_21315, CP975_31480.
- D-Ribulose 5-phosphate <=> D-Xylulose 5-phosphate (R01529, EC 5.1.3.1). Catalysed by ribulose-phosphate 3-epimerase: rpe (CP975_05445).
- 2-Polyprenyl-6-methoxy-1,4-benzoquinone <=> 2-Polyprenyl-3-methyl-6-methoxy-1,4-benzoquinone. 2-Polyprenyl-6-methoxy-1,4-benzoquinone + S-Adenosyl-L-methionine <=> 2-Polyprenyl-3-methyl-6-methoxy-1,4-benzoquinone + S-Adenosyl-L-homocysteine (R08774). Catalysed by demethylmenaquinone methyltransferase / 2-methoxy-6-polyprenyl-1,4-benzoquinol methylase: CP975_20480.
- D-Fructose 6-phosphate <=> D-Fructose 1,6-bisphosphate. ATP + D-Fructose 6-phosphate <=> ADP + D-Fructose 1,6-bisphosphate (R00756, EC 2.7.1.11). Catalysed by ATP-dependent phosphofructokinase / diphosphate-dependent phosphofructokinase: CP975_01640, CP975_09315, CP975_24825.
- D-Fructose 1,6-bisphosphate <=> Glycerone phosphate + D-Glyceraldehyde 3-phosphate (R01068, EC 4.1.2.13). Catalysed by fructose-bisphosphate aldolase, class II: CP975_15895, CP975_18560.
- D-Glyceraldehyde 3-phosphate <=> Glycerone phosphate (R01015, EC 5.3.1.1). Catalysed by triosephosphate isomerase (TIM): CP975_08250.
- D-Glyceraldehyde 3-phosphate <=> 3-Phospho-D-glyceroyl phosphate. D-Glyceraldehyde 3-phosphate + Orthophosphate + NAD+ <=> 3-Phospho-D-glyceroyl phosphate + NADH + H+ (R01061, EC 1.2.1.12). Catalysed by glyceraldehyde 3-phosphate dehydrogenase (phosphorylating): gap (CP975_03000), gap (CP975_08260), CP975_31050.
- D-Glyceraldehyde 3-phosphate + D-Fructose 6-phosphate <=> D-Erythrose 4-phosphate + D-Xylulose 5-phosphate. D-Fructose 6-phosphate + D-Glyceraldehyde 3-phosphate <=> D-Erythrose 4-phosphate + D-Xylulose 5-phosphate (R01067, EC 2.2.1.1). Catalysed by transketolase: CP975_08205, CP975_26085, CP975_30230, CP975_34105, CP975_34110.
- D-Glyceraldehyde 3-phosphate + Sedoheptulose 7-phosphate <=> D-Xylulose 5-phosphate + D-Ribose 5-phosphate. Sedoheptulose 7-phosphate + D-Glyceraldehyde 3-phosphate <=> D-Ribose 5-phosphate + D-Xylulose 5-phosphate (R01641, EC 2.2.1.1). Catalysed by transketolase: CP975_08205, CP975_26085, CP975_30230, CP975_34105, CP975_34110.
- D-Ribose 5-phosphate <=> 5-Phospho-alpha-D-ribose 1-diphosphate. ATP + D-Ribose 5-phosphate <=> AMP + 5-Phospho-alpha-D-ribose 1-diphosphate (R01049, EC 2.7.6.1). Catalysed by ribose-phosphate pyrophosphokinase: CP975_14375.
- D-Ribose 5-phosphate <=> D-Ribulose 5-phosphate (R01056, EC 5.3.1.6). Catalysed by ribose 5-phosphate isomerase B: CP975_11950.
- D-Glyceraldehyde 3-phosphate + Sedoheptulose 7-phosphate <=> D-Erythrose 4-phosphate + D-Fructose 6-phosphate. Sedoheptulose 7-phosphate + D-Glyceraldehyde 3-phosphate <=> D-Erythrose 4-phosphate + D-Fructose 6-phosphate (R08575, EC 2.2.1.2). Catalysed by transaldolase: tal (CP975_08210), tal (CP975_26090).
- D-Fructose 6-phosphate <=> D-Fructose 1,6-bisphosphate. D-Fructose 1,6-bisphosphate + H2O <=> D-Fructose 6-phosphate + Orthophosphate (R00762, EC 3.1.3.11). Catalysed by fructose-1,6-bisphosphatase II: glpX (CP975_22605).
- D-Fructose 6-phosphate <=> D-Fructose 1,6-bisphosphate. Diphosphate + D-Fructose 6-phosphate <=> Orthophosphate + D-Fructose 1,6-bisphosphate (R00764, EC 2.7.1.90). Catalysed by ATP-dependent phosphofructokinase / diphosphate-dependent phosphofructokinase: CP975_01640, CP975_09315, CP975_24825.
- NDP-2-amino-4-oxo-2,6-dideoxy-D-galactose <=> NDP-2-amino-2,6-dideoxy-D-galactose (R11433). Catalysed by NDP-hexose 4-ketoreductase: CP975_00180, CP975_23520, CP975_28030.
- L-2-Aminoadipate <=> 2-Oxoadipate. L-2-Aminoadipate + 2-Oxoglutarate <=> 2-Oxoadipate + L-Glutamate (R01939, EC 2.6.1.39). Catalysed by 2-aminoadipate transaminase: CP975_20090.
- 2-Oxoadipate <=> Glutaryl-CoA. 2-Oxoadipate + CoA + NAD+ <=> Glutaryl-CoA + CO2 + NADH + H+ (R01933, EC 1.2.1.-). Catalysed by dihydrolipoyl dehydrogenase: lpdA.
- Glutaryl-CoA <=> Crotonoyl-CoA. Glutaryl-CoA + Electron-transferring flavoprotein <=> Crotonoyl-CoA + Reduced electron-transferring flavoprotein + CO2 (R02488, EC 1.3.8.6). Catalysed by glutaryl-CoA dehydrogenase: CP975_07195.
- 1-Deoxypentalenate <=> Pentalenate. 1-Deoxypentalenate + Reduced ferredoxin + Oxygen <=> Pentalenate + Oxidized ferredoxin + H2O (R10158, EC 1.14.15.11). Catalysed by pentalenic acid synthase: CP975_28665.
- Indole <=> L-Tryptophan. L-Serine + Indole <=> L-Tryptophan + H2O (R00674, EC 4.2.1.20). Catalysed by tryptophan synthase alpha chain: CP975_08875; tryptophan synthase beta chain: trpB.
- L-Arginine <=> Urea + L-Ornithine. L-Arginine + H2O <=> L-Ornithine + Urea (R00551, EC 3.5.3.1). Catalysed by arginase: CP975_27470.
- L-Arginine <=> L-Citrulline. L-Arginine + H2O <=> L-Citrulline + Ammonia (R00552, EC 3.5.3.6). Catalysed by arginine deiminase: CP975_27755.
- L-Arginine <=> Agmatine. L-Arginine <=> Agmatine + CO2 (R00566, EC 4.1.1.19). Catalysed by arginine decarboxylase: CP975_33150.
- Agmatine <=> N-Carbamoylputrescine. Agmatine + H2O <=> N-Carbamoylputrescine + Ammonia (R01416, EC 3.5.3.12). Catalysed by agmatine deiminase: CP975_10755, CP975_25435.
- Propanoyl-CoA <=> (S)-Methylmalonyl-CoA. ATP + Propanoyl-CoA + HCO3- <=> ADP + Orthophosphate + (S)-Methylmalonyl-CoA (R01859, EC 6.4.1.3). Catalysed by propionyl-CoA carboxylase beta subunit: CP975_27375; acetyl-CoA/propionyl-CoA/long-chain acyl-CoA carboxylase, biotin carboxylase, biotin carboxyl carrier protein: CP975_22080, CP975_27385; propionyl-CoA/long-chain acyl-CoA carboxylase carboxyl transferase subunit: CP975_22100; acyl-CoA carboxylase epsilon subunit: CP975_22095.
- Prephenate <=> 3-(4-Hydroxyphenyl)pyruvate. Prephenate + NAD+ <=> 3-(4-Hydroxyphenyl)pyruvate + CO2 + NADH + H+ (R01728, EC 1.3.1.12). Catalysed by prephenate dehydrogenase: CP975_07300, CP975_31970.
- Demethylphosphinothricin <=> N-Acetyldemethylphosphinothricin. Demethylphosphinothricin + Acetyl-CoA <=> N-Acetyldemethylphosphinothricin + CoA (R08871, EC 2.3.1.183). Catalysed by phosphinothricin acetyltransferase: CP975_14770.
- N-Acetylphosphinothricin <=> L-Phosphinothricin. Acetyl-CoA + L-Phosphinothricin <=> CoA + N-Acetylphosphinothricin (R08938, EC 2.3.1.183). Catalysed by phosphinothricin acetyltransferase: CP975_14770.
- Isocitrate <=> Oxalosuccinate. Isocitrate + NADP+ <=> Oxalosuccinate + NADPH + H+ (R01899, EC 1.1.1.42). Catalysed by isocitrate dehydrogenase: CP975_06055.
- Oxalosuccinate <=> 2-Oxoglutarate. Oxalosuccinate <=> 2-Oxoglutarate + CO2 (R00268, EC 1.1.1.42). Catalysed by isocitrate dehydrogenase: CP975_06055.
- (S)-Malate <=> Fumarate. (S)-Malate <=> Fumarate + H2O (R01082, EC 4.2.1.2). Catalysed by fumarate hydratase, class I: CP975_22590; fumarate hydratase, class II: CP975_22580.
- alpha-D-Glucose 6-phosphate <=> beta-D-Glucose 6-phosphate (R02739, EC 5.3.1.9). Catalysed by glucose-6-phosphate isomerase: CP975_08235, CP975_26105.
- beta-D-Glucose 6-phosphate <=> D-Glucono-1,5-lactone 6-phosphate. beta-D-Glucose 6-phosphate + NADP+ <=> D-Glucono-1,5-lactone 6-phosphate + NADPH + H+ (R02736, EC 1.1.1.363, 1.1.1.49). Catalysed by glucose-6-phosphate 1-dehydrogenase: CP975_08215, CP975_26095.
- D-Glucono-1,5-lactone 6-phosphate <=> 6-Phospho-D-gluconate. D-Glucono-1,5-lactone 6-phosphate + H2O <=> 6-Phospho-D-gluconate (R02035, EC 3.1.1.31). Catalysed by 6-phosphogluconolactonase: pgl (CP975_08225); 6-phosphogluconolactonase: CP975_32890.
- 6-Phospho-D-gluconate <=> D-Ribulose 5-phosphate. 6-Phospho-D-gluconate + NADP+ <=> D-Ribulose 5-phosphate + CO2 + NADPH + H+ (R01528, EC 1.1.1.44). Catalysed by 6-phosphogluconate dehydrogenase: gnd (CP975_17715), gnd (CP975_26110).
- 6-Phospho-D-gluconate <=> D-Ribulose 5-phosphate. 6-Phospho-D-gluconate + NAD+ <=> D-Ribulose 5-phosphate + CO2 + NADH + H+ (R10221, EC 1.1.1.343). Catalysed by 6-phosphogluconate dehydrogenase: gnd.
- beta-D-Glucose 6-phosphate <=> D-Glucono-1,5-lactone 6-phosphate. beta-D-Glucose 6-phosphate + NAD+ <=> D-Glucono-1,5-lactone 6-phosphate + NADH + H+ (R10907, EC 1.1.1.363). Catalysed by glucose-6-phosphate 1-dehydrogenase: CP975_08215, CP975_26095.
- alpha-D-Glucose 6-phosphate <=> beta-D-Fructose 6-phosphate (R02740, EC 5.3.1.9). Catalysed by glucose-6-phosphate isomerase: CP975_08235, CP975_26105.
- alpha-D-Glucose 6-phosphate <=> D-Fructose 6-phosphate (R13199, EC 5.3.1.9). Catalysed by glucose-6-phosphate isomerase: CP975_08235, CP975_26105.
- D-Glucose 6-phosphate <=> D-Glucose. ATP + D-Glucose <=> ADP + D-Glucose 6-phosphate (R00299, EC 2.7.1.2). Catalysed by glucokinase: CP975_04120, CP975_09350, CP975_15880, CP975_29430.
- D-Glucono-1,5-lactone <=> D-Gluconic acid. D-Glucono-1,5-lactone + H2O <=> D-Gluconic acid (R01519, EC 3.1.1.17). Catalysed by gluconolactonase: CP975_31015.
- D-Gluconic acid <=> 6-Phospho-D-gluconate. ATP + D-Gluconic acid <=> ADP + 6-Phospho-D-gluconate (R01737, EC 2.7.1.12). Catalysed by gluconokinase: CP975_06695.
- D-Glucose 6-phosphate <=> D-Fructose 6-phosphate (R00771, EC 5.3.1.9). Catalysed by glucose-6-phosphate isomerase: CP975_08235, CP975_26105.
- D-Glucose 6-phosphate <=> 1D-myo-Inositol 3-phosphate (R07324, EC 5.5.1.4). Catalysed by myo-inositol-1-phosphate synthase: CP975_17600.
- 1D-myo-Inositol 3-phosphate <=> myo-Inositol. 1D-myo-Inositol 3-phosphate + H2O <=> myo-Inositol + Orthophosphate (R01187, EC 3.1.3.25). Catalysed by myo-inositol-1(or 4)-monophosphatase: CP975_03490, CP975_27020.
- myo-Inositol <=> 2,4,6/3,5-Pentahydroxycyclohexanone. myo-Inositol + NAD+ <=> 2,4,6/3,5-Pentahydroxycyclohexanone + NADH + H+ (R01183, EC 1.1.1.18). Catalysed by myo-inositol 2-dehydrogenase / D-chiro-inositol 1-dehydrogenase: CP975_29400.
- Starch <=> D-Glucose 1-phosphate. Starch + Orthophosphate <=> Amylose + D-Glucose 1-phosphate (R02111, EC 2.4.1.1). Catalysed by glycogen phosphorylase: CP975_24955; 4-alpha-glucanotransferase: malQ (CP975_12080).
- Starch <=> Maltose + Dextrin. Starch <=> Dextrin + Maltose (R02112, EC 3.2.1.1). Catalysed by maltose alpha-D-glucosyltransferase / alpha-amylase: treS (CP975_24940).
- Maltodextrin <=> Maltose. Maltodextrin + H2O <=> Maltose (R11262, EC 3.2.1.1). Catalysed by maltose alpha-D-glucosyltransferase / alpha-amylase: treS.
- L-Homoserine <=> O-Succinyl-L-homoserine. Succinyl-CoA + L-Homoserine <=> CoA + O-Succinyl-L-homoserine (R01777, EC 2.3.1.46). Catalysed by homoserine O-acetyltransferase/O-succinyltransferase: CP975_27455.
- O-Succinyl-L-homoserine <=> Succinate + L-Cystathionine. O-Succinyl-L-homoserine + L-Cysteine <=> L-Cystathionine + Succinate (R03260, EC 2.5.1.48). Catalysed by cystathionine gamma-synthase: CP975_22210.
- Succinate <=> Succinyl-CoA. ATP + Succinate + CoA <=> ADP + Orthophosphate + Succinyl-CoA (R00405, EC 6.2.1.5). Catalysed by succinyl-CoA synthetase alpha subunit: sucD (CP975_21510); succinyl-CoA synthetase beta subunit: CP975_21505.
- Succinate <=> Fumarate. Quinone + Succinate <=> Hydroquinone + Fumarate (R02164, EC 1.3.5.1). Catalysed by succinate dehydrogenase flavoprotein subunit: CP975_21740, CP975_23105, CP975_31945; succinate dehydrogenase iron-sulfur subunit: CP975_21735, CP975_23100, CP975_31950; succinate dehydrogenase cytochrome b subunit: sdhC (CP975_21750), CP975_31940; succinate dehydrogenase membrane anchor subunit: CP975_21745.
- L-Threonine <=> Glycine. L-Threonine <=> Glycine + Acetaldehyde (R00751, EC 4.1.2.48). Catalysed by threonine aldolase: CP975_04190.
- L-Threonine <=> 2-Oxobutanoate. L-Threonine <=> 2-Oxobutanoate + Ammonia (R00996, EC 4.3.1.19). Catalysed by threonine dehydratase: CP975_22230.
- Penicillin <=> 6-Aminopenicillanate. Penicillin + H2O <=> Carboxylate + 6-Aminopenicillanate (R02170, EC 3.5.1.11). Catalysed by penicillin G amidase: CP975_00540, CP975_04330, CP975_14680.
- Penicillin <=> Penicilloic acid. Penicillin + H2O <=> Penicilloic acid (R06363, EC 3.5.2.6). Catalysed by beta-lactamase class A: bla (CP975_25355).
- Fe-coproporphyrin III <=> Coproporphyrin III. Fe-coproporphyrin III + 2 H+ <=> Coproporphyrin III + Fe2+ (R11329, EC 4.99.1.9). Catalysed by protoporphyrin/coproporphyrin ferrochelatase: CP975_27015.
- Aminofructose 6-phosphate <=> Iminoerythrose 4-phosphate. Aminofructose 6-phosphate + D-Ribose 5-phosphate <=> Iminoerythrose 4-phosphate + Sedoheptulose 7-phosphate (R06590, EC 2.2.1.1). Catalysed by transketolase: CP975_08205, CP975_26085, CP975_30230, CP975_34105, CP975_34110.
- Cadaverine <=> 5-Aminopentanal. Cadaverine + H2O + Oxygen <=> 5-Aminopentanal + Ammonia + Hydrogen peroxide (R06740, EC 1.4.3.21). Catalysed by primary-amine oxidase: CP975_28445.
- AMP <=> ADP. ATP + AMP <=> 2 ADP (R00127, EC 2.7.4.3). Catalysed by adenylate kinase: CP975_21105.
- IMP <=> 1-(5'-Phosphoribosyl)-5-formamido-4-imidazolecarboxamide. IMP + H2O <=> 1-(5'-Phosphoribosyl)-5-formamido-4-imidazolecarboxamide (R01127, EC 3.5.4.10). Catalysed by phosphoribosylaminoimidazolecarboxamide formyltransferase / IMP cyclohydrolase: purH (CP975_21535).
- IMP <=> Xanthosine 5'-phosphate. IMP + NAD+ + H2O <=> Xanthosine 5'-phosphate + NADH + H+ (R01130, EC 1.1.1.205). Catalysed by IMP dehydrogenase: guaB (CP975_21300), CP975_21305.
- Xanthosine 5'-phosphate <=> Xanthine. Xanthosine 5'-phosphate + Diphosphate <=> Xanthine + 5-Phospho-alpha-D-ribose 1-diphosphate (R02142, EC 2.4.2.8). Catalysed by hypoxanthine phosphoribosyltransferase: hpt (CP975_19645).
- Xanthosine 5'-phosphate <=> Xanthosine. Xanthosine 5'-phosphate + H2O <=> Xanthosine + Orthophosphate (R02719, EC 3.1.3.5). Catalysed by 5'-nucleotidase: CP975_16450; 5'-nucleotidase: CP975_12825.
- Xanthosine <=> Xanthine. Xanthosine + Orthophosphate <=> Xanthine + alpha-D-Ribose 1-phosphate (R02297, EC 2.4.2.1). Catalysed by purine-nucleoside phosphorylase: CP975_22045.
- L-Asparagine <=> L-Aspartate. L-Asparagine + H2O <=> L-Aspartate + Ammonia (R00485, EC 3.5.1.1). Catalysed by L-asparaginase: CP975_04610.
- Sulfate <=> Adenylyl sulfate. ATP + Sulfate <=> Diphosphate + Adenylyl sulfate (R00529, EC 2.7.7.4). Catalysed by sulfate adenylyltransferase subunit 1: CP975_28555; sulfate adenylyltransferase subunit 2: cysD (CP975_28560).
- L-Asparagine <=> L-Aspartate. ATP + L-Aspartate + L-Glutamine + H2O <=> AMP + Diphosphate + L-Asparagine + L-Glutamate (R00578, EC 6.3.5.4). Catalysed by asparagine synthase (glutamine-hydrolysing): CP975_00655, asnB (CP975_01575), CP975_02090, asnB (CP975_03345), asnB (CP975_33355), asnB (CP975_33925), CP975_34285.
- Ethanol <=> Acetaldehyde. Ethanol + NADP+ <=> Acetaldehyde + NADPH + H+ (R00746, EC 1.1.1.2). Catalysed by alcohol dehydrogenase (NADP+): CP975_22170, CP975_34485.
- Ethanol <=> Acetaldehyde. Ethanol + NAD+ <=> Acetaldehyde + NADH + H+ (R00754, EC 1.1.1.1). Catalysed by S-(hydroxymethyl)glutathione dehydrogenase / alcohol dehydrogenase: CP975_06870, CP975_10325.
- 5-Phosphoribosylamine <=> 5-Phospho-alpha-D-ribose 1-diphosphate. 5-Phosphoribosylamine + Diphosphate + L-Glutamate <=> L-Glutamine + 5-Phospho-alpha-D-ribose 1-diphosphate + H2O (R01072, EC 2.4.2.14). Catalysed by amidophosphoribosyltransferase: CP975_16830.
- L-Leucine <=> 4-Methyl-2-oxopentanoate. L-Leucine + 2-Oxoglutarate <=> 4-Methyl-2-oxopentanoate + L-Glutamate (R01090, EC 2.6.1.42). Catalysed by branched-chain amino acid aminotransferase: CP975_05830, CP975_25405.
- Butanoyl-CoA <=> Crotonoyl-CoA. Butanoyl-CoA + FAD <=> FADH2 + Crotonoyl-CoA (R01175, EC 1.3.8.7). Catalysed by acyl-CoA dehydrogenase: CP975_02280, CP975_06775, CP975_32560.
- alpha-D-Glucose <=> beta-D-Glucose (R01602, EC 5.1.3.3). Catalysed by aldose 1-epimerase: CP975_18550, CP975_30040.
- beta-D-Glucose <=> beta-D-Glucose 6-phosphate. ATP + beta-D-Glucose <=> ADP + beta-D-Glucose 6-phosphate (R01600, EC 2.7.1.2). Catalysed by glucokinase: CP975_04120, CP975_09350, CP975_15880, CP975_29430.
- beta-D-Glucose <=> beta-D-Glucose 6-phosphate. Polyphosphate + beta-D-Glucose <=> Polyphosphate + beta-D-Glucose 6-phosphate (R02187, EC 2.7.1.63). Catalysed by polyphosphate glucokinase: CP975_22640.
- Apo-[acyl-carrier protein] <=> Acyl-carrier protein. CoA + Apo-[acyl-carrier protein] <=> Adenosine 3',5'-bisphosphate + Acyl-carrier protein (R01625, EC 2.7.8.7). Catalysed by holo-[acyl-carrier protein] synthase: CP975_21185, CP975_33390, CP975_33425; enterobactin synthetase component D / holo-[acyl-carrier protein] synthase: CP975_02065, CP975_27315.
- alpha-D-Glucose <=> alpha-D-Glucose 6-phosphate. ATP + alpha-D-Glucose <=> ADP + alpha-D-Glucose 6-phosphate (R01786, EC 2.7.1.2). Catalysed by glucokinase: CP975_04120, CP975_09350, CP975_15880, CP975_29430.
- (S)-3-Hydroxybutanoyl-CoA <=> Acetoacetyl-CoA. (S)-3-Hydroxybutanoyl-CoA + NAD+ <=> Acetoacetyl-CoA + NADH + H+ (R01975, EC 1.1.1.35). Catalysed by 3-hydroxyacyl-CoA dehydrogenase / enoyl-CoA hydratase / 3-hydroxybutyryl-CoA epimerase: CP975_31080.
- alpha-D-Glucose <=> alpha-D-Glucose 6-phosphate. Polyphosphate + alpha-D-Glucose <=> Polyphosphate + alpha-D-Glucose 6-phosphate (R02189, EC 2.7.1.63). Catalysed by polyphosphate glucokinase: CP975_22640.
- N-Acetylornithine <=> N-Acetyl-L-glutamate 5-semialdehyde. N-Acetylornithine + 2-Oxoglutarate <=> N-Acetyl-L-glutamate 5-semialdehyde + L-Glutamate (R02283, EC 2.6.1.11). Catalysed by acetylornithine/N-succinyldiaminopimelate aminotransferase: CP975_06010.
- Prunasin <=> Mandelonitrile. Prunasin + H2O <=> Mandelonitrile + D-Glucose (R02558, EC 3.2.1.21). Catalysed by beta-glucosidase: CP975_10745, CP975_31675; beta-glucosidase: CP975_11415, CP975_12580.
- Long-chain alcohol <=> Wax ester. Long-chain acyl-CoA + Long-chain alcohol <=> CoA + Wax ester (R13459, EC 2.3.1.75). Catalysed by wax synthase / diacylglycerol O-acyltransferase: CP975_22270, CP975_22285, CP975_22290.
- Prunasin <=> Amygdalin. Prunasin + D-Glucose <=> Amygdalin + H2O (R02985, EC 3.2.1.21). Catalysed by beta-glucosidase: CP975_10745, CP975_31675; beta-glucosidase: CP975_11415, CP975_12580.
- (S)-3-Hydroxybutanoyl-CoA <=> Crotonoyl-CoA. (S)-3-Hydroxybutanoyl-CoA <=> Crotonoyl-CoA + H2O (R03026, EC 4.2.1.17). Catalysed by enoyl-CoA hydratase: CP975_25010; 3-hydroxyacyl-CoA dehydrogenase / enoyl-CoA hydratase / 3-hydroxybutyryl-CoA epimerase: CP975_31080.
- (S)-2-Methylbutanoyl-CoA <=> 2-Methylbut-2-enoyl-CoA. (S)-2-Methylbutanoyl-CoA + Acceptor <=> 2-Methylbut-2-enoyl-CoA + Reduced acceptor (R03172, EC 1.3.8.5, 1.3.8.7). Catalysed by acyl-CoA dehydrogenase: CP975_02280, CP975_06775, CP975_32560; short-chain 2-methylacyl-CoA dehydrogenase: CP975_12485.
- Links (S)-2-Methylbutanoyl-CoA and CoA. (S)-2-Methylbutanoyl-CoA + Enzyme N6-(dihydrolipoyl)lysine <=> CoA + [Dihydrolipoyllysine-residue (2-methylpropanoyl)transferase] S-(2-methylbutanoyl)dihydrolipoyllysine (R03174, EC 2.3.1.168). Catalysed by 2-oxoisovalerate dehydrogenase E2 component (dihydrolipoyl transacylase): CP975_18030, CP975_18095.
- 5-Phosphoribosylamine <=> 5'-Phosphoribosylglycinamide. ATP + 5-Phosphoribosylamine + Glycine <=> ADP + Orthophosphate + 5'-Phosphoribosylglycinamide (R04144, EC 6.3.4.13). Catalysed by phosphoribosylamine---glycine ligase: purD (CP975_16930).
- 5'-Phosphoribosylglycinamide <=> 5'-Phosphoribosyl-N-formylglycinamide. 10-Formyltetrahydrofolate + 5'-Phosphoribosylglycinamide <=> Tetrahydrofolate + 5'-Phosphoribosyl-N-formylglycinamide (R04325, EC 2.1.2.2). Catalysed by phosphoribosylglycinamide formyltransferase 1: CP975_21530.
- 5'-Phosphoribosyl-N-formylglycinamide <=> 2-(Formamido)-N1-(5'-phosphoribosyl)acetamidine. ATP + 5'-Phosphoribosyl-N-formylglycinamide + L-Glutamine + H2O <=> ADP + Orthophosphate + 2-(Formamido)-N1-(5'-phosphoribosyl)acetamidine + L-Glutamate (R04463, EC 6.3.5.3). Catalysed by phosphoribosylformylglycinamidine synthase subunit PurS: purS (CP975_16870); phosphoribosylformylglycinamidine synthase subunit PurQ / glutaminase: purQ; phosphoribosylformylglycinamidine synthase subunit PurL: purL (CP975_16860).
- 2-(Formamido)-N1-(5'-phosphoribosyl)acetamidine <=> Aminoimidazole ribotide. ATP + 2-(Formamido)-N1-(5'-phosphoribosyl)acetamidine <=> ADP + Orthophosphate + Aminoimidazole ribotide (R04208, EC 6.3.3.1). Catalysed by phosphoribosylformylglycinamidine cyclo-ligase: CP975_16825.
- Aminoimidazole ribotide <=> 5-Carboxyamino-1-(5-phospho-D-ribosyl)imidazole. ATP + Aminoimidazole ribotide + HCO3- <=> ADP + Orthophosphate + 5-Carboxyamino-1-(5-phospho-D-ribosyl)imidazole (R07404, EC 6.3.4.18). Catalysed by 5-(carboxyamino)imidazole ribonucleotide synthase: CP975_13990.
- 5-Carboxyamino-1-(5-phospho-D-ribosyl)imidazole <=> 1-(5-Phospho-D-ribosyl)-5-amino-4-imidazolecarboxylate (R07405, EC 5.4.99.18). Catalysed by 5-(carboxyamino)imidazole ribonucleotide mutase: purE (CP975_13985).
- 1-(5-Phospho-D-ribosyl)-5-amino-4-imidazolecarboxylate <=> 1-(5'-Phosphoribosyl)-5-amino-4-(N-succinocarboxamide)-imidazole. ATP + 1-(5-Phospho-D-ribosyl)-5-amino-4-imidazolecarboxylate + L-Aspartate <=> ADP + Orthophosphate + 1-(5'-Phosphoribosyl)-5-amino-4-(N-succinocarboxamide)-imidazole (R04591, EC 6.3.2.6). Catalysed by phosphoribosylaminoimidazole-succinocarboxamide synthase: CP975_16915.
- 1-(5'-Phosphoribosyl)-5-amino-4-(N-succinocarboxamide)-imidazole <=> 1-(5'-Phosphoribosyl)-5-amino-4-imidazolecarboxamide. 1-(5'-Phosphoribosyl)-5-amino-4-(N-succinocarboxamide)-imidazole <=> Fumarate + 1-(5'-Phosphoribosyl)-5-amino-4-imidazolecarboxamide (R04559, EC 4.3.2.2). Catalysed by adenylosuccinate lyase: CP975_01895.
- 1-(5'-Phosphoribosyl)-5-amino-4-imidazolecarboxamide <=> 1-(5'-Phosphoribosyl)-5-formamido-4-imidazolecarboxamide. 10-Formyltetrahydrofolate + 1-(5'-Phosphoribosyl)-5-amino-4-imidazolecarboxamide <=> Tetrahydrofolate + 1-(5'-Phosphoribosyl)-5-formamido-4-imidazolecarboxamide (R04560, EC 2.1.2.3). Catalysed by phosphoribosylaminoimidazolecarboxamide formyltransferase / IMP cyclohydrolase: purH.
- (2S,3S)-3-Hydroxy-2-methylbutanoyl-CoA <=> 2-Methylacetoacetyl-CoA. (2S,3S)-3-Hydroxy-2-methylbutanoyl-CoA + NAD+ <=> 2-Methylacetoacetyl-CoA + NADH + H+ (R04203, EC 1.1.1.35). Catalysed by 3-hydroxyacyl-CoA dehydrogenase / enoyl-CoA hydratase / 3-hydroxybutyryl-CoA epimerase: CP975_31080.
- (2S,3S)-3-Hydroxy-2-methylbutanoyl-CoA <=> 2-Methylbut-2-enoyl-CoA. (2S,3S)-3-Hydroxy-2-methylbutanoyl-CoA <=> 2-Methylbut-2-enoyl-CoA + H2O (R04204, EC 4.2.1.17). Catalysed by enoyl-CoA hydratase: CP975_25010; 3-hydroxyacyl-CoA dehydrogenase / enoyl-CoA hydratase / 3-hydroxybutyryl-CoA epimerase: CP975_31080.
- 2-Octaprenyl-6-methoxy-1,4-benzoquinone <=> 2-Octaprenyl-3-methyl-6-methoxy-1,4-benzoquinone. 2-Octaprenyl-6-methoxy-1,4-benzoquinone + S-Adenosyl-L-methionine <=> 2-Octaprenyl-3-methyl-6-methoxy-1,4-benzoquinone + S-Adenosyl-L-homocysteine (R04990). Catalysed by demethylmenaquinone methyltransferase / 2-methoxy-6-polyprenyl-1,4-benzoquinol methylase: CP975_20480.
- 3,5-Dihydroxy-phenylglycine <=> 3,5-Dihydroxyphenylglyoxylate. 3,5-Dihydroxy-phenylglycine + 2-Oxoglutarate <=> 3,5-Dihydroxyphenylglyoxylate + L-Glutamate (R06634, EC 2.6.1.103). Catalysed by (S)-3,5-dihydroxyphenylglycine transaminase: CP975_34470.
- Diplopterol <=> Squalene. Squalene + H2O <=> Diplopterol (R07323, EC 4.2.1.129). Catalysed by squalene-hopene/tetraprenyl-beta-curcumene cyclase: shc (CP975_31255).
- Butanoyl-CoA <=> Crotonoyl-CoA. Butanoyl-CoA + NADP+ <=> Crotonoyl-CoA + NADPH + H+ (R09738, EC 1.3.1.86). Catalysed by crotonyl-CoA reductase: ccrA (CP975_29945).
- Very-long-chain acyl-CoA <=> Very-long-chain alpha-carboxyacyl-CoA. ATP + Very-long-chain acyl-CoA + HCO3- <=> ADP + Orthophosphate + Very-long-chain alpha-carboxyacyl-CoA (R13256, EC 6.4.1.-). Catalysed by acetyl-CoA/propionyl-CoA/long-chain acyl-CoA carboxylase, biotin carboxylase, biotin carboxyl carrier protein: CP975_22080, CP975_27385; propionyl-CoA/long-chain acyl-CoA carboxylase carboxyl transferase subunit: CP975_22100; acyl-CoA carboxylase epsilon subunit: CP975_22095.
- Bilirubin <=> Biliverdin. Bilirubin + Oxidised coenzyme F420-(gamma-Glu)n <=> Biliverdin + Reduced coenzyme F420-(gamma-Glu)n (R12481, EC 1.3.98.-). Catalysed by F420H(2)-dependent biliverdin reductase: CP975_18510.
- Links Very-long-chain acyl-[acyl-carrier protein] and Very-long-chain trans-2-enoyl-[acyl-carrier protein]. Very-long-chain acyl-[acyl-carrier protein] + NAD+ <=> Very-long-chain trans-2-enoyl-[acyl-carrier protein] + NADH + H+ (R13265, EC 1.3.1.118). Catalysed by meromycolic acid enoyl-[acyl-carrier protein] reductase: fabI.
- UDP-glucose <=> D-Glucose 1-phosphate. UTP + D-Glucose 1-phosphate <=> Diphosphate + UDP-glucose (R00289, EC 2.7.7.9). Catalysed by UTP--glucose-1-phosphate uridylyltransferase: galU (CP975_14670).
- D-Fructose <=> D-Fructose 6-phosphate. ATP + D-Fructose <=> ADP + D-Fructose 6-phosphate (R00760, EC 2.7.1.4). Catalysed by fructokinase: CP975_08310.
- Sucrose <=> D-Fructose. Sucrose + H2O <=> D-Fructose + D-Glucose (R00801, EC 3.2.1.20). Catalysed by alpha-glucosidase: CP975_05025, CP975_09845.
- UDP-glucose <=> alpha,alpha'-Trehalose 6-phosphate. UDP-glucose + alpha-D-Glucose 6-phosphate <=> UDP + alpha,alpha'-Trehalose 6-phosphate (R02737, EC 2.4.1.15). Catalysed by trehalose 6-phosphate synthase: CP975_15850.
- alpha,alpha'-Trehalose 6-phosphate <=> alpha,alpha-Trehalose. alpha,alpha'-Trehalose 6-phosphate + H2O <=> alpha,alpha-Trehalose + Orthophosphate (R02778, EC 3.1.3.12). Catalysed by trehalose 6-phosphate phosphatase: otsB (CP975_15855).
- (S)-3-Methyl-2-oxopentanoic acid + Enzyme N6-(lipoyl)lysine <=> [Dihydrolipoyllysine-residue (2-methylpropanoyl)transferase] S-(2-methylbutanoyl)dihydrolipoyllysine + CO2 (R04225, EC 1.2.4.4). Catalysed by 2-oxoisovalerate dehydrogenase E1 component subunit alpha: pdhA (CP975_18020), pdhA (CP975_18085); 2-oxoisovalerate dehydrogenase E1 component subunit beta: CP975_18025, CP975_18090.
- Prephytoene diphosphate <=> all-trans-Phytoene + Diphosphate (R07270, EC 2.5.1.32). Catalysed by 15-cis-phytoene synthase: hpnD.
- Enzyme N6-(dihydrolipoyl)lysine + NAD+ <=> Enzyme N6-(lipoyl)lysine + NADH + H+ (R07618, EC 1.8.1.4). Catalysed by dihydrolipoyl dehydrogenase: lpdA.
- Long-chain acyl-[acyl-carrier protein] + NAD+ <=> Long-chain trans-2-enoyl-[acyl-carrier protein] + NADH + H+ (R13261, EC 1.3.1.118). Catalysed by meromycolic acid enoyl-[acyl-carrier protein] reductase: fabI.

## Other genes on the map
- CP975_11210: pyruvate, phosphate dikinase [K01006; EC 2.7.9.1]
- CP975_34090: [LysW]-aminoadipate kinase [K05828; EC 2.7.2.17, 2.7.2.19]
- argC (CP975_34095): N-acetyl-gamma-glutamyl-phosphate reductase [K05829; EC 1.2.1.103, 1.2.1.106]
- CP975_00190: L-lysine 6-monooxygenase [K10531; EC 1.14.13.195, 1.14.13.196]
- CP975_27190: L-lysine 6-monooxygenase [K10531; EC 1.14.13.195, 1.14.13.196]
- CP975_19475: amidohydrolase [K12251; EC 3.5.1.53]

The pathway described above: Biosynthesis of secondary metabolites - Streptomyces alboniger
KEGG pathway salw01110

## Modules complete in this genome
- Valine/isoleucine biosynthesis, pyruvate => valine / 2-oxobutanoate => isoleucine (M00019)
- Riboflavin biosynthesis, plants and bacteria, GTP => riboflavin/FMN/FAD (M00125)
- C10-C20 isoprenoid biosynthesis, bacteria (M00364)
- C10-C20 isoprenoid biosynthesis, archaea (M00365)
- Histidine biosynthesis, PRPP => histidine (M00026)
- Threonine biosynthesis, aspartate => homoserine => threonine (M00018)
- C5 isoprenoid biosynthesis, non-mevalonate pathway (M00096)
- Leucine biosynthesis, 2-oxoisovalerate => 2-oxoisocaproate (M00432)
- Siroheme biosynthesis, glutamyl-tRNA => siroheme (M00846)
- Puromycin biosynthesis, ATP => puromycin (M00889)
- Deferoxamine biosynthesis, lysine => deferoxamine E/B (M01053)
- Ornithine-ammonia cycle (M00978)
